One subsystem of AGORA2 Escherichia coli KTE163, a genome-scale metabolic model of Escherichia coli KTE163, version 2.01: 6 reactions and 2 genes.

reaction | equation | compartment | EC | gene rule | PMID
7-alpha-hydroxysteroid dehydrogenase | Cholate + NAD+ ⇌ 3alpha,12alpha-Dihydroxy-7-oxo-5beta-cholanate + H+ + NADH | cytosol | - | - | -
7-alpha hydroxysteroid dehydrogenase, NAD+ dependent, cholate specific, periplasmatic | Cholate [periplasm] + NAD+ [cytosol] ⇌ 3alpha,12alpha-Dihydroxy-7-oxo-5beta-cholanate [periplasm] + H+ [cytosol] + NADH [cytosol] | several | - | - | -
7-alpha hydroxysteroid dehydrogenase, NAD+ dependent, chenodeoxycholate specific, periplasmatic | chenodeoxycholate [periplasm] + NAD+ [cytosol] ⇌ 7-Dehydrochenodeoxycholate [periplasm] + H+ [cytosol] + NADH [cytosol] | several | - | - | -
Glycodeoxycholate hydrolysis by bile salt hydrolase (EC 3.5.1.24), periplasmatic | Glycodeoxycholic Acid + H2O → deoxycholic acid + Glycine + H+ | periplasm | - | - | -
rxn03289 | 3alpha,7alpha,12alpha,24-Tetrahydroxy-5beta-cholestanoyl-CoA + NAD+ ⇌ 3alpha,7alpha,12alpha-trihydroxy-24-oxo-5beta-cholestan-26-oyl-CoA(4-) + H+ + NADH | cytosol | - | WKG_RS02910 or WKG_RS10390 | -
Taurodeoxycholate hydrolysis by bile salt hydrolase (EC 3.5.1.24), periplasmatic | H2O + Taurodeoxycholic acid → deoxycholic acid + Taurine | periplasm | - | - | -

Subsystem: Bile acid metabolism